Generated by homology with MetaCyc database (JunGeng/Microbiota-D3): oleate biosynthesis IV (anaerobic)
Organism: an organism or community that the file does not name
3 reactions and 1 gene.

- 7Z-3-oxo-hexadec-7-enoyl-ACPs + NADPH + H+ => 3R-7Z-3-hydroxy-hexadec-7-enoyl-ACPs + NADP+ in the system. (7Z)-3-oxo-hexadec-7-enoyl-[acp] reductase (EC 1.1.1.100), encoded by WP_005356461.1.
- 9Z-3-oxo-octadec-9-enoyl-ACPs + NADPH + H+ => 3R-9Z-3-hydroxy-octadec-9-enoyl-ACPs + NADP+ in the system. (9Z)-3-oxo-octadec-9-enoyl-[acp] reductase (EC 1.1.1.100), encoded by WP_005356461.1.
- 5Z-3-oxo-tetradec-5-enoyl-ACPs + NADPH + H+ => 3R-5Z-3-hydroxy-tetradec-5-enoyl-ACPs + NADP+ in the system. (5Z)-3-oxo-tetradec-5-enoyl-[acyl-carrier-protein] reductase (EC 1.1.1.100), encoded by WP_005356461.1.